One subsystem of L_lactis_310 (DriesClose/Validation-PaRMMoSaHN), a genome-scale metabolic model of an organism or community that the file does not name: 3 reactions and 3 genes.

- ATP + L-Aspartate <=> ADP + 4-Phospho-L-aspartate in the cytosol. ATP:L-aspartate 4-phosphotransferase (EC 2.7.2.4), encoded by MAHDIM_04450.
- Phosphate + NADP + L-Aspartate4-semialdehyde <=> H+ + NADPH + 4-Phospho-L-aspartate in the cytosol. L-Aspartate-4-semialdehyde:NADP+ oxidoreductase (phosphorylating) (EC 1.2.1.11), encoded by MAHDIM_09135.
- Pyruvate + L-Aspartate4-semialdehyde => H2O + H+ + (2S,4S)-4-Hydroxy-2,3,4,5-tetrahydrodipicolinate in the cytosol. L-Aspartate-4-semialdehyde hydro-lyase (adding pyruvate and cyclizing) (EC 4.3.3.7, 4.2.1.52), encoded by MAHDIM_09125.

Genes: MAHDIM_04450, MAHDIM_09135, MAHDIM_09125

Subsystem: dipicolinate biosynthesis